574093.3 (emmamglass/PATHGENN): Naphthalene degradation
Organism: Streptococcus pneumoniae AP200
8 reactions and 6 genes.
The model file names no subsystems; reactions are grouped by the subsystem or pathway that their identifiers have in BiGG, VMH, KEGG or MetaCyc, so a group may be only a fragment of its pathway.
The model names genes by KEGG entries, such as spd:SPD_1834. These are probably homologs, not this organism's own genes.

1. Alcohol:Nad+ Oxidoreductase (rxn31891_c), EC 1.1.1.1
   (2-Naphthyl)methanol + NAD ⇌ 2-Naphthaldehyde + NADH + H+  (cytosol)
   Genes: spd:SPD_1834 or sne:SPN23F02730 or std:SPPN_10495 or spn:SP_1855 or spng:HMPREF1038_02167

2. 1-Hydroxymethylnaphthalene:Nad+ Oxidoreductase (rxn04726_c), EC 1.1.1.1
   1-Naphthalenemethanol + NAD ⇌ 1-Naphthaldehyde + NADH + H+  (cytosol)
   Genes: spd:SPD_1834 or sne:SPN23F02730 or std:SPPN_10495 or spn:SP_1855 or spng:HMPREF1038_02167

3. naphthalene,NADH:oxygen oxidoreductase (1,2-hydroxylating) (rxn04746_c), EC 1.14.12.12
   2-Methylnaphthalene + NADH + O2 + H+ → cis-1,2-Dihydroxy-1,2-dihydro-7-methylnaphthalene + NAD  (cytosol)
   Genes: pbm:CL52_14600

4. naphthalene,NADH:oxygen oxidoreductase (1,2-hydroxylating) (rxn04718_c), EC 1.14.12.12
   1-Methylnaphthalene + NADH + O2 + H+ → cis-1,2-Dihydroxy-1,2-dihydro-8-methylnaphthalene + NAD  (cytosol)
   Genes: pbm:CL52_14600

5. naphthalene,NADH:oxygen oxidoreductase (1,2-hydroxylating) (rxn04739_c), EC 1.14.12.12
   NADH + O2 + H+ + (2-Naphthyl)methanol → cis-1,2-Dihydroxy-1,2-dihydro-7-hydroxymethylnaphthalene + NAD  (cytosol)
   Genes: pbm:CL52_14600

6. Salicylate,Nadph:Oxygen Oxidoreductase (5-Hydroxylating) (rxn07524_c), EC 1.14.13.-
   SALC + NADPH + O2 + H+ → Gentisate + H2O + NADP  (cytosol)
   Genes: pbm:CL52_14600

7. rxn07523 (rxn07523_c), EC 1.14.13.-, 1.14.13.172
   NADH + O2 + H+ + SALC → H2O + NAD + Gentisate  (cytosol)
   Genes: pbm:CL52_14600

8. naphthalene,NADH:oxygen oxidoreductase (1,2-hydroxylating) (rxn02125_c), EC 1.14.12.12
   Naphthalene + NADH + O2 + H+ → cis-1,2-Dihydronaphthalene-1,2-diol + NAD  (cytosol)
   Genes: pbm:CL52_14600

Genes: spd:SPD_1834, sne:SPN23F02730, std:SPPN_10495, spn:SP_1855, spng:HMPREF1038_02167, pbm:CL52_14600